Phenylalanine metabolism in Campylobacter jejuni subsp. jejuni str. RM3420
Subsystem of 1340842.3 (emmamglass/PATHGENN), a genome-scale metabolic model of Campylobacter jejuni subsp. jejuni str. RM3420. It holds 8 reactions and 11 genes.
The model file names no subsystems; reactions are grouped by the subsystem or pathway that their identifiers have in BiGG, VMH, KEGG or MetaCyc, so a group may be only a fragment of its pathway.
The model names genes by KEGG entries, such as cjj:CJJ81176_0783. These are probably homologs, not this organism's own genes.

reaction | equation | compartment | EC | gene rule | PMID
Phenylalanine Transaminase | Phenylpyruvate + L-Glutamate <=> L-Phenylalanine + 2-Oxoglutarate | cytosol | 2.6.1.1, 2.6.1.5, 2.6.1.57 | cjj:CJJ81176_0783 or cju:C8J_0294 or cavi:CAV_0303 | -
N-Benzoylglycine amidohydrolase | Hippurate + H2O <=> Benzoate + Glycine | cytosol | 3.5.1.32 | cjj:CJJ81176_1004 or thd:BHV28_17330 | -
2-hydroxy-6-ketononotrienedioate hydrolase | 2-Hydroxy-6-ketononatrienedioate + H2O => Oxopent-4-enoate + H+ + Fumarate | cytosol | 3.7.1.-, 3.7.1.14 | crx:CRECT_1183 | -
2-Hydroxy-6-Oxonona-2,4-Diene-1,9-Dioate Succinylhydrolase | 2-Hydroxy-6-oxonona-2,4-diene-1,9-dioate + H2O => Succinate + H+ + Oxopent-4-enoate | cytosol | 3.7.1.-, 3.7.1.14 | crx:CRECT_1183 | -
2-phenylacetamide amidohydrolase | 2-Phenylacetamide + H2O + H+ <=> NH3 + PACT | cytosol | 3.5.1.4 | lagg:B0E33_10030 or vei:Veis_0353 | -
Phenylacetate-Coa Ligase | PACT + ATP + CoA => Phenylacetyl-CoA + PPi + AMP + 2 H+ | cytosol | 6.2.1.30 | dba:Dbac_1405 or dwd:DSCW_47150 | -
phenylacetyl-CoA:quinone oxidoreductase | 2 Chinone + H2O + Phenylacetyl-CoA <=> Phenylglyoxylyl-CoA + 2 Quinol | cytosol | 1.17.5.1 | shd:SUTH_01621 | -
phenylglyoxylyl-CoA hydrolase | H2O + Phenylglyoxylyl-CoA => Benzoylformate + CoA + H+ | cytosol | 3.1.2.25 | shd:SUTH_01621 | -